One subsystem of mutant_purE (IdunBurgos/SteadierCom-Case-Studies), a genome-scale metabolic model of an organism or community that the file does not name: 43 reactions and 17 genes.
The model file names no subsystems; reactions are grouped by the subsystem or pathway that their identifiers have in BiGG, VMH, KEGG or MetaCyc, so a group may be only a fragment of its pathway.

- FAD + Stearoyl-CoA (n-C18:0CoA) <-> FADH2 + Trans-Octadec-2-enoyl-CoA in the cytosol. Acyl-CoA dehydrogenase (octadecanoyl-CoA), encoded by fadE.
- (S)-3-Hydroxyoctadecanoyl-CoA <-> H2O + Trans-Octadec-2-enoyl-CoA in the cytosol. 3-hydroxyacyl-CoA dehydratase (3-hydroxyoctadecanoyl-CoA) (EC 4.2.1.134, 4.2.1.17), encoded by fadJ or fadB.
- Octadecenoyl-CoA (n-C18:1CoA) <-> Trans-Octadec-2-enoyl-CoA in the cytosol. 3-cis-2-trans-enoyl-CoA isomerase (EC 5.3.3.8), encoded by fadB.
- Dodecanoyl-CoA (n-C12:0CoA) + FAD <-> Trans-Dodec-2-enoyl-CoA + FADH2 in the cytosol. Acyl-CoA dehydrogenase (dodecanoyl-CoA) (EC 1.3.99.3, 1.3.99.-, 1.3.3.6, 1.3.8.8, 1.3.8.7), encoded by fadE.
- (S)-3-Hydroxydodecanoyl-CoA <-> Trans-Dodec-2-enoyl-CoA + H2O in the cytosol. 3-hydroxyacyl-CoA dehydratase (3-hydroxydodecanoyl-CoA) (EC 4.2.1.17, 4.2.1.74), encoded by fadJ or fadB.
- FAD + Octanoyl-CoA (n-C8:0CoA) <-> FADH2 + Trans-Oct-2-enoyl-CoA in the cytosol. Acyl-CoA dehydrogenase (octanoyl-CoA) (EC 1.3.99.3, 1.3.99.-, 1.3.3.6, 1.3.8.8, 1.3.8.7), encoded by fadE.
- (S)-3-Hydroxyoctanoyl-CoA <-> H2O + Trans-Oct-2-enoyl-CoA in the cytosol. 3-hydroxyacyl-CoA dehydratase (3-hydroxyoctanoyl-CoA) (EC 4.2.1.17, 4.2.1.74), encoded by fadJ or fadB.
- FAD + Hexanoyl-CoA (n-C6:0CoA) <-> FADH2 + Trans-Hex-2-enoyl-CoA in the cytosol. Acyl-CoA dehydrogenase (hexanoyl-CoA) (EC 1.3.99.3), encoded by fadE.
- (S)-3-Hydroxyhexanoyl-CoA <-> H2O + Trans-Hex-2-enoyl-CoA in the cytosol. 3-hydroxyacyl-CoA dehydratase (3-hydroxyhexanoyl-CoA) (EC 4.2.1.17, 4.2.1.74), encoded by fadJ or fadB.
- Decanoyl-CoA (n-C10:0CoA) + FAD <-> Trans-Dec-2-enoyl-CoA + FADH2 in the cytosol. Acyl-CoA dehydrogenase (decanoyl-CoA) (EC 1.3.99.3), encoded by fadE.
- (S)-3-Hydroxydecanoyl-CoA <-> Trans-Dec-2-enoyl-CoA + H2O in the cytosol. 3-hydroxyacyl-CoA dehydratase (3-hydroxydecanoyl-CoA) (EC 4.2.1.17, 4.2.1.74), encoded by fadJ or fadB.
- FAD + Tetradecanoyl-CoA (n-C14:0CoA) <-> FADH2 + Trans-Tetradec-2-enoyl-CoA in the cytosol. Acyl-CoA dehydrogenase (tetradecanoyl-CoA) (EC 1.3.99.3, 1.3.8.9, 1.3.99.-, 1.3.3.6, 1.3.8.8, 1.3.8.7), encoded by fadE.
- (S)-3-Hydroxytetradecanoyl-CoA <-> H2O + Trans-Tetradec-2-enoyl-CoA in the cytosol. 3-hydroxyacyl-CoA dehydratase (3-hydroxytetradecanoyl-CoA) (EC 4.2.1.17, 4.2.1.74), encoded by fadJ or fadB.
- Tetradecenoyl-CoA (n-C14:1CoA) <-> Trans-Tetradec-2-enoyl-CoA in the cytosol. 3-cis-2-trans-enoyl-CoA isomerase (EC 5.3.3.8), encoded by fadB.
- 3-Oxooctadecanoyl-CoA + H+ + NADH <-> (S)-3-Hydroxyoctadecanoyl-CoA + NAD+ in the cytosol. 3-hydroxyacyl-CoA dehydrogenase (3-oxooctadecanoyl-CoA), peroxisomal (EC 1.1.1.35), encoded by fadB or fadJ.
- 3-Oxooctadecanoyl-CoA + CoA <-> Acetyl-CoA + Palmitoyl-CoA (n-C16:0CoA) in the cytosol. Acetyl-CoA acyltransferase (hexadecanoyl-CoA), (r), encoded by fadI or fadA.
- Acetyl-CoA + ATP + Bicarbonate -> ADP + H+ + Malonyl CoA + Phosphate in the cytosol. Acetyl-CoA carboxylase (EC 6.4.1.2), encoded by accD and accB and accC and accA.
- Acyl carrier protein + Malonyl CoA <-> CoA + Malonyl-[acyl-carrier protein] in the cytosol. Malonyl-CoA-ACP transacylase (EC 2.3.1.85, 2.3.1.86, 2.3.1.0, 2.3.1.39, 2.3.1.-), encoded by acpP and fabD.
- Acetyl-ACP + H+ + Malonyl-[acyl-carrier protein] -> Acyl carrier protein + Acetoacetyl-ACP + CO2 in the cytosol. Beta-ketoacyl-ACP synthase (EC 2.3.1.180, 2.3.1.85, 2.3.1.86, 2.3.1.179, 2.3.1.-, 2.3.1.41), encoded by fabB or fabF.
- Acyl carrier protein + Acetyl-CoA <-> Acetyl-ACP + CoA in the cytosol. Acetyl-CoA ACP transacylase (EC 2.3.1.180, 2.3.1.85, 2.3.1.86, 2.3.1.179, 2.3.1.-, 2.3.1.38, 2.3.1.41), encoded by acpP and fabH.
- H+ + Malonyl-[acyl-carrier protein] -> Acetyl-ACP + CO2 in the cytosol. Malonyl-ACP decarboxylase (EC 4.1.1.87), encoded by fabB.
- Acetyl-CoA + H+ + Malonyl-[acyl-carrier protein] -> Acetoacetyl-ACP + CO2 + CoA in the cytosol. Beta-ketoacyl-ACP synthase (2) (EC 2.3.1.180), encoded by fabH.
- Acetyl-CoA + Tetradecanoyl-CoA (n-C14:0CoA) <-> 3-Oxohexadecanoyl-CoA + CoA in the cytosol. Acetyl-CoA C-acyltransferase (tetradecanoyl-CoA) (r) (EC 2.3.1.9, 2.3.1.16, 2.3.1.155), encoded by fadI or fadA.
- 3-Oxohexadecanoyl-CoA + H+ + NADH <-> (S)-3-Hydroxyhexadecanoyl-CoA + NAD+ in the cytosol. 3-hydroxyacyl-CoA dehydrogenase (3-oxohexadecanoyl-CoA) (EC 1.1.1.35, 1.1.1.211), encoded by fadJ or fadB.
- (S)-3-Hydroxyhexadecanoyl-CoA <-> H2O + Trans-Hexadec-2-enoyl-CoA in the cytosol. 3-hydroxyacyl-CoA dehydratase (3-hydroxyhexadecanoyl-CoA) (EC 4.2.1.17, 4.2.1.74), encoded by fadJ or fadB.
- FAD + Palmitoyl-CoA (n-C16:0CoA) <-> FADH2 + Trans-Hexadec-2-enoyl-CoA in the cytosol. Acyl-CoA dehydrogenase (hexadecanoyl-CoA) (EC 1.3.99.3, 1.3.8.9, 1.3.99.-, 1.3.3.6, 1.3.8.8, 1.3.8.7), encoded by fadE.
- Hexadecenoyl-CoA (n-C16:1CoA) <-> Trans-Hexadec-2-enoyl-CoA in the cytosol. 3-cis-2-trans-enoyl-CoA isomerase (EC 5.3.3.8), encoded by fadB.
- Acetyl-CoA + Butanoyl-CoA <-> 3-Oxohexanoyl-CoA + CoA in the cytosol. Acetyl-CoA C-acyltransferase (butanoyl-CoA) (r) (EC 2.3.1.9, 2.3.1.16), encoded by fadI or fadA.
- 3-Oxohexanoyl-CoA + H+ + NADH <-> (S)-3-Hydroxyhexanoyl-CoA + NAD+ in the cytosol. 3-hydroxyacyl-CoA dehydrogenase (3-oxohexanoyl-CoA) (EC 1.1.1.35, 1.1.1.211), encoded by fadB or fadJ.
- Acetyl-CoA + Hexanoyl-CoA (n-C6:0CoA) <-> 3-Oxooctanoyl-CoA + CoA in the cytosol. Acetyl-CoA C-acyltransferase (hexanoyl-CoA) (r) (EC 2.3.1.9), encoded by fadI or fadA.
- 3-Oxooctanoyl-CoA + H+ + NADH <-> (S)-3-Hydroxyoctanoyl-CoA + NAD+ in the cytosol. 3-hydroxyacyl-CoA dehydrogenase (3-oxooctanoyl-CoA) (EC 1.1.1.35, 1.1.1.211), encoded by fadB or fadJ.
- Acetyl-CoA + Octanoyl-CoA (n-C8:0CoA) <-> 3-Oxodecanoyl-CoA + CoA in the cytosol. Acetyl-CoA C-acyltransferase (octanoyl-CoA) (r) (EC 2.3.1.9, 2.3.1.16), encoded by fadI or fadA.
- 3-Oxodecanoyl-CoA + H+ + NADH <-> (S)-3-Hydroxydecanoyl-CoA + NAD+ in the cytosol. 3-hydroxyacyl-CoA dehydrogenase (3-oxodecanoyl-CoA) (EC 1.1.1.35, 1.1.1.211), encoded by fadB or fadJ.
- Acetyl-CoA + Decanoyl-CoA (n-C10:0CoA) <-> 3-Oxododecanoyl-CoA + CoA in the cytosol. Acetyl-CoA C-acyltransferase (decanoyl-CoA) (r) (EC 2.3.1.9), encoded by fadA or fadI.
- 3-Oxododecanoyl-CoA + H+ + NADH <-> (S)-3-Hydroxydodecanoyl-CoA + NAD+ in the cytosol. 3-hydroxyacyl-CoA dehydrogenase (3-oxododecanoyl-CoA) (EC 1.1.1.35, 1.1.1.211), encoded by fadB or fadJ.
- Acetyl-CoA + Dodecanoyl-CoA (n-C12:0CoA) <-> 3-Oxotetradecanoyl-CoA + CoA in the cytosol. Acetyl-CoA C-acyltransferase (dodecanoyl-CoA) (r) (EC 2.3.1.9, 2.3.1.16), encoded by fadI or fadA.
- 3-Oxotetradecanoyl-CoA + H+ + NADH <-> (S)-3-Hydroxytetradecanoyl-CoA + NAD+ in the cytosol. 3-hydroxyacyl-CoA dehydrogenase (3-oxotetradecanoyl-CoA) (EC 1.1.1.35, 1.1.1.211), encoded by fadB or fadJ.
- 2 Acetyl-CoA <-> Acetoacetyl-CoA + CoA in the cytosol. Acetyl-CoA C-acetyltransferase (EC 2.3.1.9), encoded by atoB or fadI or fadA.
- Acetoacetyl-CoA + H+ + NADH <-> (S)-3-Hydroxybutanoyl-CoA + NAD+ in the cytosol. 3-hydroxyacyl-CoA dehydrogenase (acetoacetyl-CoA) (EC 1.1.1.35), encoded by fadB or fadJ.
- (S)-3-Hydroxybutanoyl-CoA <-> Crotonoyl-CoA + H2O in the cytosol. 3-hydroxyacyl-CoA dehydratase (3-hydroxybutanoyl-CoA) (EC 4.2.1.150, 4.2.1.17, 4.2.1.55), encoded by fadJ or fadB.
- Crotonoyl-CoA + FADH2 -> Butanoyl-CoA + FAD in the cytosol. Acyl-CoA dehydrogenase (butanoyl-CoA), encoded by ydiO.
- Butanoyl-CoA + FAD -> Crotonoyl-CoA + FADH2 in the cytosol. Acyl-CoA dehydrogenase (butanoyl-CoA) (EC 1.3.99.3, 1.3.8.1, 1.3.99.-, 1.3.3.6, 1.3.8.7), encoded by fadE.
- Acetyl-CoA + Oxalate <-> Acetate + Oxalyl-CoA in the cytosol. Acetyl-CoA:oxalate CoA-transferase, encoded by yfdE.

Subsystem: Membrane Lipid Metabolism